Glutathione metabolism - Alteromonas mediterranea UM7
KEGG pathway amai00480
Organism: Alteromonas mediterranea UM7 (Prokaryotes > Bacteria > other Gammaproteobacteria > Alteromonas)
Projected from a reference pathway through KEGG orthologs, so not all of it need apply to this organism.
Class: Metabolism > Metabolism of other amino acids

Glutathione biosynthesis, glutamate => glutathione (module M00118, complete in this genome):
1. L-Glutamate => gamma-L-Glutamyl-L-cysteine. ATP + L-Glutamate + L-Cysteine <=> ADP + Orthophosphate + gamma-L-Glutamyl-L-cysteine (R00894, EC 6.3.2.2). Catalysed by glutamate---cysteine ligase: I635_06340.
2. gamma-L-Glutamyl-L-cysteine => Glutathione. ATP + gamma-L-Glutamyl-L-cysteine + Glycine <=> ADP + Orthophosphate + Glutathione (R00497, EC 6.3.2.3). Catalysed by glutathione synthase: I635_15235.

Further reactions:
- 5-Oxoproline => L-Glutamate. ATP + 5-Oxoproline + 2 H2O <=> ADP + Orthophosphate + L-Glutamate (R00251, EC 3.5.2.9). Catalysed by 5-oxoprolinase (ATP-hydrolysing) subunit A: I635_11590.
- NADPH + Glutathione disulfide => NADP+ + Glutathione. 2 Glutathione + NADP+ <=> Glutathione disulfide + NADPH + H+ (R00115, EC 1.8.1.7). Catalysed by glutathione reductase (NADPH): I635_18125.
- Glutathione => Glutathione disulfide. Hydrogen peroxide + 2 Glutathione <=> Glutathione disulfide + 2 H2O (R00274, EC 1.11.1.9). Catalysed by glutathione peroxidase: I635_11430, I635_10425.
- Glutathione => Cys-Gly + L-Glutamate. Glutathione + H2O <=> Cys-Gly + L-Glutamate (R00494, EC 3.4.19.13). Catalysed by gamma-glutamyltranspeptidase / glutathione hydrolase: I635_02170, I635_11410, I635_02690.
- Cys-Gly => Glycine + L-Cysteine. Cys-Gly + H2O <=> L-Cysteine + Glycine (R00899, EC 3.4.11.1, 3.4.11.2, 3.4.11.23). Catalysed by leucyl aminopeptidase: I635_16400, I635_15955; aminopeptidase N: pepN (I635_10710); PepB aminopeptidase: I635_18350.
- Glutathione + L-Amino acid => (5-L-Glutamyl)-L-amino acid + Cys-Gly. Glutathione + L-Amino acid <=> Cys-Gly + (5-L-Glutamyl)-L-amino acid (R01262, EC 2.3.2.2). Catalysed by gamma-glutamyltranspeptidase / glutathione hydrolase: I635_02170, I635_11410, I635_02690.
- RX + Glutathione => R-S-Glutathione. RX + Glutathione <=> Halide + R-S-Glutathione (R03522, EC 2.5.1.18). Catalysed by glutathione S-transferase: I635_15300, I635_20400, I635_00945, I635_15780.
- R-S-Glutathione => R-S-Cysteinylglycine + L-Glutamate. R-S-Glutathione + H2O <=> R-S-Cysteinylglycine + L-Glutamate (R03916, EC 2.3.2.2). Catalysed by gamma-glutamyltranspeptidase / glutathione hydrolase: I635_02170, I635_11410, I635_02690.
- R-S-Cysteinylglycine => S-Substituted L-cysteine + Glycine. R-S-Cysteinylglycine + H2O <=> S-Substituted L-cysteine + Glycine (R04951, EC 3.4.11.1, 3.4.11.2, 3.4.11.23). Catalysed by leucyl aminopeptidase: I635_16400, I635_15955; aminopeptidase N: pepN; PepB aminopeptidase: I635_18350.
- Glutathione => Glutathione disulfide. 2 Glutathione + ROOH <=> Glutathione disulfide + H2O + ROH (R12578, EC 1.11.1.27). Catalysed by glutathione-dependent peroxiredoxin: I635_15165; glutaredoxin/glutathione-dependent peroxiredoxin: I635_00735.
- NADP+ => NADPH. Isocitrate + NADP+ <=> 2-Oxoglutarate + CO2 + NADPH + H+ (R00267, EC 1.1.1.42). Catalysed by isocitrate dehydrogenase: I635_09630.
- NADP+ => NADPH. 6-Phospho-D-gluconate + NADP+ <=> D-Ribulose 5-phosphate + CO2 + NADPH + H+ (R01528, EC 1.1.1.44). Catalysed by 6-phosphogluconate dehydrogenase: I635_12100.
- NADP+ => NADPH. beta-D-Glucose 6-phosphate + NADP+ <=> D-Glucono-1,5-lactone 6-phosphate + NADPH + H+ (R02736, EC 1.1.1.363, 1.1.1.49). Catalysed by glucose-6-phosphate 1-dehydrogenase: I635_12150, I635_12225, I635_20320.

Modules complete in this genome:
- Glutathione biosynthesis, glutamate => glutathione (M00118)
